Path2Models BMID000000142802: Aflatoxin biosynthesis
Organism: Listeria monocytogenes SLCC5850
1 reaction and 4 genes.
The model assigns no subsystems; reactions are grouped by the KEGG pathway of their KEGG reaction, so a group may be only a fragment of its pathway. Arrows are two-way because the pipeline did not curate directions.

1. Acetyl-CoA:carbon-dioxide ligase (ADP-forming) (MNXR358_i), EC 6.4.1.2
   H(+) + malonyl-CoA(5-) + ADP + phosphate ⇌ acetyl-CoA(4-) + ATP + bicarbonate  (intracellular)
   Genes: LMOSLCC5850_1415 or LMOSLCC5850_1416 or LMOSLCC5850_1636 or LMOSLCC5850_1637
   KEGG R00742

Genes: LMOSLCC5850_1415, LMOSLCC5850_1416, LMOSLCC5850_1636, LMOSLCC5850_1637